61647.65 (emmamglass/ProbioticsAndWomensHealth): Benzoate degradation
Organism: Pluralibacter gergoviae
23 reactions and 44 genes.
The model file names no subsystems; reactions are grouped by the subsystem or pathway that their identifiers have in BiGG, VMH, KEGG or MetaCyc, so a group may be only a fragment of its pathway.
Gene identifiers with a prefix, such as pge:LG71_17825, appear to be sequence matches in KEGG and can belong to other species.

- NADPH + H+ + Acetoacetyl-CoA <=> (S)-3-Hydroxybutyryl-CoA + NADP in the cytosol. (S)-3-Hydroxybutanoyl-CoA:NADP+ oxidoreductase (EC 1.1.1.157), encoded by pge:LG71_17825 or pge:LG71_14355.
- 3-Sulfocatechol + H2O + O2 => 2-Hydroxymuconate + 2 H+ + Sulfite in the cytosol. 2,3-dihydroxybenzenesulfonate 2,3-dioxygenase (EC 1.13.11.2), encoded by pge:LG71_25465 or pge:LG71_12250 or rxy:Rxyl_1033 or ntp:CRH09_07875.
- H2O + NAD + 2-Hydroxymuconic semialdehyde <=> 2-Hydroxymuconate + NADH + 2 H+ in the cytosol. 2-Hydroxymuconate semialdehyde:NAD+ 6-oxidoreductase (EC 1.2.1.32, 1.2.1.85), encoded by pge:LG71_12245.
- 2-Hydroxymuconate <=> 4-Oxalocrotonate in the cytosol. 4-oxalocrotonate tautomerase (EC 5.3.2.-, 5.3.2.6), encoded by pge:LG71_17300 or pge:LG71_12230.
- 4-Oxalocrotonate + H+ => Oxopent-4-enoate + CO2 in the cytosol. 4-Oxalocrotonate carboxy-lyase (EC 4.1.1.77), encoded by pge:LG71_12235.
- Parapyruvate <=> 2 Pyruvate in the cytosol. 4-Hydroxy-4-Methyl-2-Oxoglutarate Pyruvate-Lyase (Pyruvate-Forming) (EC 4.1.3.17), encoded by pge:LG71_16670 or thk:CCZ27_15595 or rme:Rmet_4233 or hlr:HALLA_04640 or mll:B1R94_23490.
- 4-Carboxy-4-hydroxy-2-oxoadipate <=> Pyruvate + Oxaloacetate in the cytosol. 4-Carboxy-4-Hydroxy-2-Oxoadipate Oxaloacetate-Lyase (Pyruvate-Forming) (EC 4.1.3.17), encoded by pge:LG71_16670 or thk:CCZ27_15595 or rme:Rmet_4233 or hlr:HALLA_04640 or mll:B1R94_23490.
- NADH + O2 + H+ + Benzoate => cis-1,2-dihydroxybenzoate + NAD in the cytosol. benzoate 1,2-dioxygenase (EC 1.14.12.10), encoded by pge:LG71_16195 or pge:LG71_16205 or hfr:G5S34_06735 or pge:LG71_16200.
- cis-1,2-dihydroxybenzoate + NAD => NADH + CO2 + Catechol in the cytosol. (1R,6S)-1,6-Dihydroxycyclohexa-2,4-Diene-1-Carboxylate:Nad+ Oxidoreductase (Decarboxylating) (EC 1.3.1.25), encoded by pge:LG71_16210.
- Catechol + O2 => 2-Hydroxymuconic semialdehyde + H+ in the cytosol. Catechol:oxygen 2,3-oxidoreductase(decyclizing) (EC 1.13.11.2), encoded by pge:LG71_25465 or pge:LG71_12250 or rxy:Rxyl_1033 or ntp:CRH09_07875.
- O2 + Catechol => cis,cis-Muconate + 2 H+ in the cytosol. Catechol:oxygen 1,2-oxidoreductase(decyclizing) (EC 1.13.11.1), encoded by pge:LG71_13750 or pge:LG71_16190.
- H+ + cis,cis-Muconate <=> (+)-Muconolactone in the cytosol. 2,5-Dihydro-5-oxofuran-2-acetate lyase (decyclizing) (EC 5.5.1.1), encoded by mee:DA075_16960 or pge:LG71_13740.
- (+)-Muconolactone => 3-oxoadipate-enol-lactone in the cytosol. (S)-5-oxo-2,5-dihydrofuran-2-acetate delta3-delat2-isomerase (EC 5.3.3.4), encoded by pge:LG71_13745.
- 3-oxoadipate-enol-lactone + H2O <=> H+ + 3-Oxoadipate in the cytosol. 4-Carboxymethylbut-3-en-4-olide enol-lactonohydrolase (EC 3.1.1.24), encoded by pge:LG71_16110.
- Succinyl-CoA + 3-Oxoadipate <=> Succinate + 3-Oxoadipyl-CoA in the cytosol. Succinyl-CoA:3-oxoadipate CoA-transferase (EC 2.8.3.6), encoded by pge:LG71_16090 or pge:LG71_16095.
- NADPH + O2 + H+ + Benzoate => NADP + cis-1,2-dihydroxybenzoate in the cytosol. rxn03898 (EC 1.14.12.10), encoded by pge:LG71_16195 or pge:LG71_16205 or hfr:G5S34_06735 or pge:LG71_16200.
- 4-Carboxymuconolactone + H+ => 3-oxoadipate-enol-lactone + CO2 in the cytosol. 4-Carboxymuconolactone carboxy-lyase (EC 4.1.1.44), encoded by amq:AMETH_1373 or hyf:DTO96_101387 or mem:Memar_1559 or rbm:TEF_19220 or pge:LG71_16115.
- 3-Hydroxypimelyl-CoA + NAD <=> 3-Ketopimelyl-CoA + NADH + H+ in the cytosol. 3-hydroxypimeloyl-CoA:NAD+ oxidoreductase (EC 1.1.1.259), encoded by sei:SPC_4090 or pge:LG71_05240 or pge:LG71_11565.
- 3-Ketopimelyl-CoA + CoA <=> Glutaryl-CoA + Acetyl-CoA in the cytosol. dicarboxylate 3oxoacyl-coa thiolase (c7:0) (EC 2.3.1.-), encoded by pge:LG71_05235 or pge:LG71_16100 or pge:LG71_11560.
- 3-Hydroxybenzoate + NADH + O2 + H+ => H2O + NAD + Gentisate in the cytosol. 3-hydroxybenzoate,NADH:oxygen oxidoreductase (6-hydroxylating) (EC 1.14.13.24), encoded by pge:LG71_12560.
- NADPH + O2 + H+ + 4-Hydroxybenzoate => H2O + NADP + Protocatechuate in the cytosol. 4-Hydroxybenzoate,Nadph:Oxygen Oxidoreductase (3-Hydroxylating) (EC 1.14.13.2, 1.14.13.33), encoded by pge:LG71_25195.
- Protocatechuate + O2 => 3-Carboxy-cis,cis-muconate + 2 H+ in the cytosol. Protocatechuate:oxygen 3,4-oxidoreductase (decyclizing) (EC 1.13.11.3), encoded by pge:LG71_17690 or pge:LG71_17695.
- 4-Carboxymuconolactone => H+ + 3-Carboxy-cis,cis-muconate in the cytosol. 2-Carboxy-2,5-dihydro-5-oxofuran-2-acetate lyase (decyclizing) (EC 5.5.1.2), encoded by pge:LG71_16105.